NT5004 (franciscozorrilla/melanie_screen_GEMs), a genome-scale metabolic model of an organism or community that the file does not name: subsystems with one or two reactions
The model file names no subsystems; reactions are grouped by the subsystem or pathway that their identifiers have in BiGG, VMH, KEGG or MetaCyc, so a group may be only a fragment of its pathway.

Ubiquinone and other terpenoid-quinone biosynthesis
1. 2 succinyl 6 hydroxy 2 4 cyclohexadiene 1 carboxylate synthase (2S6HCCi), EC 2.2.1.9, 2.5.1.64, 4.1.1.71
   2-Oxoglutarate + H+ + Isochorismate => 2-Succinyl-6-hydroxy-2,4-cyclohexadiene-1-carboxylate + CO2 + Pyruvate  (cytosol)
   Genes: NZ_CP040530_1_2610

PHAs Metabolism
1. 3 Hydroxyacyl ACPCoA Transacylase (3HAACOAT120)
   (R)-3-Hydroxydodecanoyl-[acyl-carrier protein] + CoA <=> Acyl carrier protein + (R)-3-Hydroxydodecanoyl-CoA  (cytosol)
2. R  Hydroxyacyl CoANADP oxidoreductase (RHACOAR120)
   3-Oxododecanoyl-CoA + H+ + NADPH <=> NADP+ + (R)-3-Hydroxydodecanoyl-CoA  (cytosol)

Tyrosine metabolism
1. 5 carboxymethyl 2 hydroxymuconate delta isomerase (5CM2HMUDI), EC 5.3.3.10
   5-Carboxymethyl-2-hydroxymuconate => 5-Carboxy-2-oxohept-3-enedioate  (cytosol)
2. 2-hydroxyhepta-2,4-diene-1,7-dioate isomerase (HHDDI)
   2-Hydroxyhepta-2-4-dienedioate <=> 2-Oxohept-3-ene-1,7-dioate  (cytosol)
   Genes: NZ_CP040530_1_1778

Aminosugars metabolism
1. Phosphoacetylglucosamine mutase (ACGAMPM), EC 5.4.2.3
   N-Acetyl-D-glucosamine 6-phosphate <=> N-Acetyl-D-glucosamine 1-phosphate  (cytosol)

Propanoate metabolism
1. Acetyl-CoA synthase (propionate) (ACS2), EC 6.2.1.17
   ATP + CoA + Propionate (n-C3:0) => AMP + Propanoyl-CoA + Diphosphate  (cytosol)
   Genes: NZ_CP040530_1_1648
2. Propionyl-CoA carboxylase (PPCOAC), EC 6.4.1.3
   ATP + Bicarbonate + Propanoyl-CoA => ADP + H+ + (S)-Methylmalonyl-CoA + Phosphate  (cytosol)
   Genes: NZ_CP040530_1_4184

Nucleotides
1. Adenylate kinase (d form) (ADKd)
   DAMP + DATP <=> 2 DADP  (cytosol)
   Genes: NZ_CP040530_1_2292
2. Sulfate adenylyltransferase (SADT), EC 2.7.7.4
   ATP + H+ + Sulfate => Adenosine 5'-phosphosulfate + Diphosphate  (cytosol)
   Genes: NZ_CP040530_1_3122 and NZ_CP040530_1_3123

Coenzymes and prosthetic groups
1. 4 amino 5 hydroxymethyl 2 methylpyrimidine synthetase (AHMMPS_1)
   5-amino-1-(5-phospho-D-ribosyl)imidazole + H2O => 4-Amino-5-hydroxymethyl-2-methylpyrimidine + Glycolaldehyde + 0.5 O2 + Phosphate  (cytosol)
   Genes: NZ_CP040530_1_3365

Purine metabolism (De novo)
1. Phosphoribosylaminoimidazole carboxylase  ATP dependent (AIRC1)
   5-amino-1-(5-phospho-D-ribosyl)imidazole + ATP + CO2 + H2O => 5-amino-1-(5-phospho-D-ribosyl)imidazole-4-carboxylate + ADP + 2 H+ + Phosphate  (cytosol)
   Genes: NZ_CP040530_1_374

IMP Biosynthesis
1. Phosphoribosylaminoimidazole carboxylase (AIRCr), EC 4.1.1.21
   5-amino-1-(5-phospho-D-ribosyl)imidazole + CO2 <=> 5-amino-1-(5-phospho-D-ribosyl)imidazole-4-carboxylate + H+  (cytosol)
   Genes: NZ_CP040530_1_374

Tryptophan metabolism
1. Aldehyde dehydrogenase (indole-3-acetaldehyde, NAD) (ALDD20x), EC 1.2.1.3
   H2O + NAD+ + Indole 3 acetaldehyde => 2 H+ + NADH + Indole 3 acetate  (cytosol)
2. Tryptophan transaminase (TRPTA), EC 2.6.1.27
   2-Oxoglutarate + L-Tryptophan <=> L-Glutamate + Indolepyruvate  (cytosol)
   Genes: NZ_CP040530_1_1260

Purine metabolism
1. Allantoin transport in via proton symport (ALLTNt2r)
   Allantoin [extracellular space] + H+ [extracellular space] <=> Allantoin [cytosol] + H+ [cytosol]
2. Nucleoside diphosphate kinase  ATPIDP (NDPK9), EC 2.7.4.6
   ATP + IDP => ADP + ITP  (cytosol)
   Genes: NZ_CP040530_1_1820

Phenylalanine, tyrosine and tryptophan biosynthesis
1. Anthranilate synthase 2 (ANS2), EC 4.1.3.27
   Chorismate + Ammonium => Anthranilate + H+ + H2O + Pyruvate  (cytosol)
   Genes: NZ_CP040530_1_3239 and NZ_CP040530_1_3486

Alanine, aspartate and glutamate metabolism
1. Aspartate 4-decarboxylase (ASP4DC), EC 4.1.1.12
   L-Aspartate + H+ => L-Alanine + CO2  (cytosol)
   Genes: NZ_CP040530_1_3453

Starch and sucrose metabolism
1. Beta-glucosidase (BGLA), EC 3.2.1.74
   H2O + Cellobiose => 2 D-Glucose  (cytosol)
   Genes: NZ_CP040530_1_1199 or NZ_CP040530_1_2623
2. Alpha glucosidase (MALT), EC 3.2.1.20
   H2O + Maltose => 2 D-Glucose  (cytosol)
   Genes: NZ_CP040530_1_4

Alternate Carbon and Nitrogen source, Amines and Polyamines Metabolism
1. CHOLINE-SULFATASE-RXN (CHOLSH), EC 3.1.6.6
   H2O + Choline sulfate => Choline + H+ + Sulfate  (cytosol)
   Genes: NZ_CP040530_1_2564

Other Amino Acid Metabolism
1. D amino acid oxidase (DALAOX), EC 1.4.3.3
   D-Alanine + H2O + O2 => Hydrogen peroxide + Ammonium + Pyruvate  (cytosol)
   Genes: NZ_CP040530_1_1622

Lysine biosynthesis
1. Dihydrodipicolinate reductase (NADH) reversible (DHDPRx_r), EC 1.3.1.26
   2,3-Dihydrodipicolinate + H+ + NADH <=> NAD+ + 2,3,4,5-Tetrahydrodipicolinate  (cytosol)
   Genes: NZ_CP040530_1_1204

Folate biosynthesis
1. Dihydroneopterin aldolase (DHNPA_1)
   Dihydroneopterin => Glycolaldehyde + 2 Amino 4 hydroxy 6 hydroxymethyl 7 8 dihydropteridine  (cytosol)
   Genes: NZ_CP040530_1_1096
2. PABB, EC 2.6.1.85
   Chorismate + Ammonium => 4-amino-4-deoxychorismate + H2O  (cytosol)
   Genes: NZ_CP040530_1_3486

UTP/CTP de novo Synthesis
1. DHORD3, EC 1.3.3.1
   (S)-Dihydroorotate + Menaquinone 6 <=> Orotate + Menaquinol 6  (cytosol)

Riboflavin metabolism
1. GTP cyclohydrolase II (GTPCII)
   GTP + 3 H2O => Formate + 2 H+ + Diphosphate + 2 5 Diamino 6 hydroxy 4 5 phosphoribosylamino pyrimidine  (cytosol)
   Genes: NZ_CP040530_1_276
2. Diaminohydroxyphosphoribosylaminopyrimidine deaminase (DHPPDA)
   H+ + H2O + 2 5 Diamino 6 hydroxy 4 5 phosphoribosylamino pyrimidine => 5-Amino-6-(5'-phosphoribosylamino)uracil + Ammonium  (cytosol)
   Genes: NZ_CP040530_1_1615

Polyprenyl Metabolism
1. Decaprenyl synthase (DPPS), EC 2.5.1.91
   Farnesyl diphosphate + 7 Isopentenyl diphosphate => 7 Diphosphate + All trans Decaprenyl diphosphate  (cytosol)
   Genes: NZ_CP040530_1_1613
2. Undecaprenyl-diphosphate synthase (UDPDPS)
   Isopentenyl diphosphate + All trans Decaprenyl diphosphate => Diphosphate + Undecaprenyl diphosphate  (cytosol)
   Genes: NZ_CP040530_1_1613

Phosphate and sulfur
1. FmnRD dependent monooxygenase  methanesulfonate (FDMO_1)
   Methanesulfonate + O2 + Flavin mononucleotide reduced => Formaldehyde + FMN + H+ + H2O + Sulfite  (cytosol)
2. FMN dependent monooxygenase  taurine (FDMO4_1)
   O2 + Taurine + Flavin mononucleotide reduced => FMN + H+ + H2O + Sulfite + Aminoacetaldehyde  (cytosol)

Iron uptake and metabolism
1. Flavodoxin reductase (NADPH) (FLDR2)
   2 Flavodoxin semi oxidized + NADPH => 2 Flavodoxin reduced + H+ + NADP+  (cytosol)
   Genes: NZ_CP040530_1_3224

Photosynthesis
1. Ferredoxin---NADP+ reductase (FNOR), EC 1.18.1.2
   H+ + NADP+ + 2 Reduced ferredoxin <=> NADPH + 2 Oxidized ferredoxin  (cytosol)
   Genes: NZ_CP040530_1_3023

Respiratory chain
1. FRDO, EC 1.18.1.2
   NADP+ + Reduced ferredoxin <=> H+ + NADPH + Oxidized ferredoxin  (cytosol)
   Genes: NZ_CP040530_1_701 and NZ_CP040530_1_702
2. NDH 1 (NDH_1)
   3 H+ [cytosol] + NADPH [cytosol] + Menaquinone 6 [cytosol] => NADP+ [cytosol] + 2 H+ [extracellular space] + Menaquinol 6 [cytosol]
   Genes: NZ_CP040530_1_1961 and NZ_CP040530_1_1965

One carbon pool by folate
1. Glycine cleavage complex (GCCb), EC 2.1.2.10
   5,6,7,8-Tetrahydrofolate + S Aminomethyldihydrolipoylprotein => 5,10-Methylenetetrahydrofolate + Ammonium + Dihydrolipolprotein  (cytosol)
   Genes: NZ_CP040530_1_2491 or (NZ_CP040530_1_2491 and NZ_CP040530_1_375)

Glucan Metabolism
1. Glucan hydrolysis by beta-1,4- and beta-1,3 glucosidase (GLS)
   3 H2O + Beta-1,3/1,4-glucan (Barley, n=4, Glc beta1->3,4 Glc) => 4 D-Glucose  (cytosol)
   Genes: NZ_CP040530_1_1199 or NZ_CP040530_1_1571 or NZ_CP040530_1_2623
2. Glucan hydrolysis by beta-1,4- and beta-1,3 glucosidase (GLS2)
   5 H2O + Beta-1,3/1,4-glucan (Barley, n=6, Glc beta1->3,4 Glc) => 6 D-Glucose  (cytosol)
   Genes: NZ_CP040530_1_1199 or NZ_CP040530_1_1571 or NZ_CP040530_1_2623

Putative Transporters
1. 4-aminobutyrate/glutamate antiport (GLUABUTt7)
   4-Aminobutanoate [cytosol] + L-Glutamate [extracellular space] <=> L-Glutamate [cytosol] + 4-Aminobutanoate [extracellular space]
   Genes: NZ_CP040530_1_433

Glyoxylate Metabolism
1. Glyoxalate carboligase (GLXCL), EC 4.1.1.47
   2 Glyoxylate + H+ => 2-Hydroxy-3-oxopropanoate + CO2  (cytosol)
   Genes: NZ_CP040530_1_4823
2. Glycerate kinase (GLYCK), EC 2.7.1.31
   ATP + (R)-Glycerate => 3-Phospho-D-glycerate + ADP + H+  (cytosol)
   Genes: NZ_CP040530_1_4171

Glycogen Metabolism
1. Glycogen hydrolysis by samylases (GLYCOe)
   1124 H2O + Glycogen (n=1500 repeat units) (glc alpha 1,4/6 glc) => 750 D-Glucose + 375 Maltose  (extracellular space)
   Genes: NZ_CP040530_1_1585

Glyoxylate and dicarboxylate metabolism
1. Glycine oxidase (GLYO1), EC 1.4.3.19, 1.4.3.3
   Glycine + H2O + O2 => Glyoxylate + Hydrogen peroxide + Ammonium  (cytosol)
   Genes: NZ_CP040530_1_1622

Calvin cycle/Pentose phosphate pathway
1. Glyoxalase I; Ni-dependent (GLYOX_1), EC 4.4.1.5
   (R)-S-Lactoylglutathione <=> Reduced glutathione + Methylglyoxal  (cytosol)
   Genes: NZ_CP040530_1_4314

Glutathione metabolism
1. Glutathione peridoxase (GTHPi), EC 1.11.1.9
   2 Reduced glutathione + Hydrogen peroxide => Oxidized glutathione + 2 H2O  (cytosol)
   Genes: NZ_CP040530_1_1865

Nitrite metabolism
1. Hydroxylamine reductase (HAMR), EC 1.7.99.1
   2 H+ + NADH + Hydroxylamine => H2O + NAD+ + Ammonium  (cytosol)
   Genes: NZ_CP040530_1_3404

Fatty acid elongation
1. B-ketoacyl synthetase (palmitate, n-C16:0) (KAS8), EC 2.3.1.85
   Acetyl-CoA + 20 H+ + 7 Malonyl-CoA + 14 NADPH => 7 CO2 + 8 CoA + 6 H2O + Hexadecanoate (n-C16:0) + 14 NADP+  (cytosol)
   Genes: (NZ_CP040530_1_1242 and NZ_CP040530_1_2832) or (NZ_CP040530_1_1242 and NZ_CP040530_1_1666 and NZ_CP040530_1_3508)

Anaplerotic Pathway
1. Lactate dehydrogenase (LACD)
   Menaquinol 8 + 2 Pyruvate + Dihydrolipoyl carrier protein LarG <=> 2 D-Lactate + Menaquinone 8 + Lipoyl carrier protein LarG  (cytosol)
   Genes: NZ_CP040530_1_375

Laminarine Metabolism
1. Laminaribiase (LMN2)
   H2O + Laminaribiose => 2 D-Glucose  (cytosol)
   Genes: NZ_CP040530_1_1199 or NZ_CP040530_1_2623
2. Laminarinase (extracellular) (LMNe)
   14 H2O + Laminarin (n=30 repeat units, beta -1,3 glc) => 15 Laminaribiose  (extracellular space)
   Genes: NZ_CP040530_1_1571

Inositol phosphate metabolism
1. Myo Inositol 1 phosphate synthase (MI1PS), EC 5.5.1.4
   D-Glucose 6-phosphate => 1D-myo-Inositol 1-phosphate  (cytosol)
   Genes: NZ_CP040530_1_4261

Oxidoreduction of electron transfer metabolites
1. NADH dehydrogenase (ubiquinone-8 & 3.5 protons) (NADH6), EC 1.6.5.3
   4.5 H+ [cytosol] + NADH [cytosol] + Ubiquinone-8 [cytosol] => NAD+ [cytosol] + Ubiquinol-8 [cytosol] + 3.5 H+ [extracellular space]
   Genes: NZ_CP040530_1_1963 and NZ_CP040530_1_1965
2. Succinyl-coA reductase (NADPH) (SSCOARy), EC 1.2.1.76
   H+ + NADPH + Succinyl-CoA <=> CoA + NADP+ + Succinic semialdehyde  (cytosol)

Nicotinate and nicotinamide metabolism
1. NAPRTase (NAPRT), EC 2.4.2.11
   H+ + Nicotinate + 5-Phospho-alpha-D-ribose 1-diphosphate => Nicotinate D-ribonucleotide + Diphosphate  (cytosol)
   Genes: NZ_CP040530_1_4652

Other
1. Ammomnium proton dissociation (NH3c)
   H+ + Ammonia <=> Ammonium  (cytosol)
   Genes: none (spontaneous)

Biomass and maintenance functions
1. Nucleoside-triphosphatase (ATP) (NTP1), EC 3.6.4.9
   ATP + H2O => ADP + H+ + Phosphate  (cytosol)
   Genes: NZ_CP040530_1_1003 or NZ_CP040530_1_110 or NZ_CP040530_1_1904 or NZ_CP040530_1_2523
2. ATP maintenance requirement (ATPM), EC 3.6.1.15, 3.6.1.3, 3.6.1.5
   ATP + H2O => ADP + H+ + Phosphate  (cytosol)
   Genes: none (spontaneous)

Nitrate Reduction Pathway
1. Nitrite Reductase (hydroxylamine forming) (NTRIR5)
   5 H+ + Nitrite + 2 Ferredoxin (reduced form 4:2) => H2O + 2 Ferredoxin (oxidized form 4:2) + Hydroxylamine  (cytosol)

ORN transport
1. Ornithine transport via ABC system (ORNabc), EC 3.6.3.21
   ATP [cytosol] + H2O [cytosol] + Ornithine [extracellular space] => ADP [cytosol] + H+ [cytosol] + Ornithine [cytosol] + Phosphate [cytosol]
   Genes: NZ_CP040530_1_3973 or (NZ_CP040530_1_1735 and NZ_CP040530_1_3036)

Aromatic Compound degradation
1. P-cresol methylhydroxylase (membrane bound, enzyme) (PCMEH2pp)
   H2O + P-Cresol + 2 Periplasmic cytochromes c type oxidized => 2 H+ + 4-Hydroxy-benzyl alcohol + 2 Periplasmic cytochromes c type - reduced  (periplasm)

Gluconeogenesis
1. Pyruvate dehydrogenase (lipoamide) (PDHa), EC 1.2.4.1
   H+ + Pyruvate + Lipoamide => CO2 + S-Acetyldihydrolipoamide  (cytosol)
   Genes: NZ_CP040530_1_4277
2. Pyruvate dehydrogenase (dihydrolipoamide) reversible (PDHbr), EC 2.3.1.12
   CoA + S-Acetyldihydrolipoamide <=> Acetyl-CoA + Dihydrolipoamide  (cytosol)

Respiration
1. Polyphosphate kinase (PPK2r)
   ATP + Diphosphate => ADP + Inorganic triphosphate  (cytosol)
   Genes: NZ_CP040530_1_3247 or NZ_CP040530_1_3497
2. Polyphosphate kinase (PPKr)
   ATP + Phosphate => ADP + Diphosphate  (cytosol)
   Genes: NZ_CP040530_1_3247 or NZ_CP040530_1_3497

Vitamin B6 metabolism
1. Pyridoxine oxidase (PYDXNO), EC 1.4.3.5
   O2 + Pyridoxine => Hydrogen peroxide + Pyridoxal  (cytosol)
   Genes: NZ_CP040530_1_2288 or NZ_CP040530_1_4311

Pyridoxine Metabolism
1. Pyridoxal oxidase (PYDXO), EC 1.4.3.5
   2 Hydrogen peroxide + Pyridoxamine => 2 H2O + Ammonium + 0.5 O2 + Pyridoxal  (cytosol)
   Genes: NZ_CP040530_1_4311

Galactose metabolism
1. Raffinose galactohydrolase (RAFGH), EC 3.2.1.22
   H2O + Raffinose => D-Galactose + Sucrose  (cytosol)
   Genes: NZ_CP040530_1_1006

Raffinose Metabolism
1. Raffinose hydrolyzing enzyme (RAFH), EC 3.2.1.26
   H2O + Raffinose => D-Fructose + Melibiose  (cytosol)
   Genes: NZ_CP040530_1_4500

Alternate Carbon source
1. Raffinose hydrolase (RAFHpp), EC 3.2.1.26
   H2O + Raffinose => D-Fructose + Melibiose  (periplasm)
   Genes: NZ_CP040530_1_4500

Secondary transporters
1. D sorbitol transport in via proton symport (SBTt2)
   H+ [extracellular space] + D-Sorbitol [extracellular space] => H+ [cytosol] + D-Sorbitol [cytosol]

Glycogen and sucrose metabolism
1. Sucrose phosphate synthase (SPS), EC 2.4.1.14
   D-Fructose 6-phosphate + UDPglucose => H+ + Sucrose 6-phosphate + UDP  (cytosol)

FUM transport
1. Succinate:fumarate antiporter (SUCFUMt)
   Succinate [cytosol] + Fumarate [extracellular space] <=> Fumarate [cytosol] + Succinate [extracellular space]
   Genes: NZ_CP040530_1_616

Sulfur metabolism
1. Sulfite reductase (menaquinol) periplasmic (SULR2pp)
   3 Menaquinol 8 [cytosol] + 2 H+ [periplasm] + Sulfite [periplasm] => 3 Menaquinone 8 [cytosol] + 3 H2O [periplasm] + Hydrogen sulfide [periplasm]
   Genes: NZ_CP040530_1_4152
2. Sulfite reductase (NADPH2) (SULRi), EC 1.8.1.2
   5 H+ + 3 NADPH + Sulfite => 3 H2O + Hydrogen sulfide + 3 NADP+  (cytosol)
   Genes: NZ_CP040530_1_4808

Lipopolysaccharide biosynthesis
1. DTDP-4-dehydrorhamnose reductase (TDPDRRr), EC 1.1.1.133
   DTDP-L-rhamnose + NADP+ <=> DTDP-4-dehydro-6-deoxy-L-mannose + H+ + NADPH  (cytosol)
   Genes: NZ_CP040530_1_3173

Cofactor and Prosthetic Group Metabolism
1. Hydrogen peroxide reductase (thioredoxin) (THIORDXi), EC 1.11.1.16
   Hydrogen peroxide + Reduced thioredoxin => 2 H2O + Oxidized thioredoxin  (cytosol)
   Genes: NZ_CP040530_1_4024 or NZ_CP040530_1_675 or (NZ_CP040530_1_2519 and NZ_CP040530_1_2929) or (NZ_CP040530_1_2519 and NZ_CP040530_1_4190) or (NZ_CP040530_1_2519 and NZ_CP040530_1_89) or (NZ_CP040530_1_675 and NZ_CP040530_1_943)

Aminosugar metabolism
1. UDP-N-acetyl-D-glucosamine 2-epimerase (Hydrolysis) (UAG2EMA), EC 5.1.3.7
   H2O + UDP-N-acetyl-D-glucosamine => N-Acetyl-D-mannosamine + H+ + UDP  (cytosol)
   Genes: NZ_CP040530_1_3091